Chloroalkane and chloroalkene degradation in Isosphaera pallida (strain ATCC 43644 / DSM 9630 / IS1B)
Subsystem of Path2Models BMID000000140640, a genome-scale metabolic model of Isosphaera pallida (strain ATCC 43644 / DSM 9630 / IS1B). It holds 10 reactions and 5 genes.
The model assigns no subsystems; reactions are grouped by the KEGG pathway of their KEGG reaction, so a group may be only a fragment of its pathway. Arrows are two-way because the pipeline did not curate directions.

- H2O + (E)-1,3-dichloropropene <=> H(+) + Cl(-) + 3-chloroprop-2-en-1-ol in the intracellular. trans-1,3-Dichloropropene chlorohydrolase (EC 3.8.1.5), encoded by Isop_2006.
- H(+) + NADH(2-) + trans-3-Chloroallyl aldehyde <=> 3-chloroprop-2-en-1-ol + NAD(+) in the intracellular. trans-3-Chloro-2-propene-1-ol:NAD+ oxidoreductase (EC 1.1.1.1), encoded by Isop_0422.
- H(+) + NADH(2-) + cis-3-Chloroallyl aldehyde <=> cis-3-chloroprop-2-en-1-ol + NAD(+) in the intracellular. cis-3-chloro-2-propene-1-ol:NAD+ oxidoreductase (EC 1.1.1.1), encoded by Isop_0422.
- H2O + (Z)-1,3-dichloropropene <=> H(+) + Cl(-) + cis-3-chloroprop-2-en-1-ol in the intracellular. cis-1,3-Dichloropropene chlorohydrolase (EC 3.8.1.5), encoded by Isop_2006.
- H2O + 1,2-dichloroethane <=> H(+) + 2-chloroethanol + Cl(-) in the intracellular. 1,2-Dichloroethane halidohydrolase (EC 3.8.1.5), encoded by Isop_2006.
- 4 H(+) + 3 Cl(-) + glyoxylate + NAD(+) <=> H(+) + NADH(2-) + trichloroethene + H2O + dioxygen in the intracellular. toluene dioxygenase (EC 1.14.12.11), encoded by Isop_3231.
- 5 H(+) + 2 formate + 3 Cl(-) + NAD(+) <=> H(+) + NADH(2-) + trichloroethene + 2 H2O + dioxygen in the intracellular. toluene dioxygenase (EC 1.14.12.11), encoded by Isop_3231.
- 2 H(+) + NADH(2-) + chloroacetate <=> chloroacetaldehyde + H2O + NAD(+) in the intracellular. Chloroacetaldehyde:NAD+ oxidoreductase (EC 1.2.1.-, 1.2.1.3), encoded by Isop_1288 or Isop_3556.
- H2O + trans-3-Chloroallyl aldehyde <=> 2 H(+) + 3-chloroacrylate in the intracellular. R05237 (EC 1.2.1.3), encoded by Isop_1288 or Isop_3556.
- H2O + cis-3-Chloroallyl aldehyde <=> 2 H(+) + cis-3-Chloroacrylic acid in the intracellular. R05238 (EC 1.2.1.3), encoded by Isop_1288 or Isop_3556.